Glyoxylate and dicarboxylate metabolism in Campylobacter jejuni subsp jejuni 55037
Subsystem of AGORA2 Campylobacter jejuni subsp jejuni 55037, a genome-scale metabolic model of Campylobacter jejuni subsp jejuni 55037, version 2.01. It holds 6 reactions and 6 genes.

1. Formate Dehydrogenase (FDH), EC 1.2.1.2
   Formate + Nicotinamide adenine dinucleotide → Carbon dioxide + Nicotinamide adenine dinucleotide - reduced  (cytosol)
   Genes: CJE12_RS03165

2. Glycoaldehyde:CO2 ligase (GCALDL), EC 4.1.1.40
   Carbon dioxide + glycolaldehyde → proton + 3-hydroxypyruvate  (cytosol)
   Genes: CJE12_RS04160

3. (S)-2-Hydroxy-acid:oxygen 2-oxidoreductase (HAOR)
   O2 + (S)-2-Hydroxy acid ⇌ 2-Oxocarboxylate + Hydrogen peroxide  (cytosol)
   Genes: CJE12_RS05360

4. Phosphoglycolate Phosphatase (PGLYCP), EC 3.1.3.18
   2-phosphonatoglycolate(3-) + Water → glycolate + hydrogenphosphate  (cytosol)
   Genes: CJE12_RS03550

5. Glycolate oxidase (GLYCTO1), EC 1.1.3.15
   glycolate + O2 → glyoxylate + Hydrogen peroxide  (cytosol)
   Genes: CJE12_RS05360

6. Glyoxylate:NADP+ oxidoreductase (CoA-oxalylating) (GLXOR)
   Coenzyme A + glyoxylate + Nicotinamide adenine dinucleotide phosphate ⇌ Nicotinamide adenine dinucleotide phosphate - reduced + oxalyl-CoA  (cytosol)
   Genes: WP_002877468.1 or WP_002855321.1